# Metabolic pathways - Acinetobacter baumannii TCDC-AB0715 (part 1 of 7)
KEGG pathway abd01100
Organism: Acinetobacter baumannii TCDC-AB0715 (Prokaryotes > Bacteria > other Gammaproteobacteria > Acinetobacter)
The steps and any description are KEGG's general ones. This genome's genes are matched to them by orthology.
Class: Pathway map

Fatty acid biosynthesis, elongation (module M00083, complete in this genome)
1) Acetyl-[acyl-carrier protein] + Malonyl-[acyl-carrier protein] <=> Acetoacetyl-[acp]. Acetyl-[acyl-carrier protein] + Malonyl-[acyl-carrier protein] <=> Acetoacetyl-[acp] + CO2 + Acyl-carrier protein (R04355, EC 2.3.1.179, 2.3.1.41). Catalysed by 3-oxoacyl-[acyl-carrier-protein] synthase I: ABTW07_0113, ABTW07_0560, ABTW07_0844; 3-oxoacyl-[acyl-carrier-protein] synthase II: ABTW07_0563.
2) Acetoacetyl-[acp] <=> (3R)-3-Hydroxybutanoyl-[acyl-carrier protein]. (3R)-3-Hydroxybutanoyl-[acyl-carrier protein] + NADP+ <=> Acetoacetyl-[acp] + NADPH + H+ (R04533, EC 1.1.1.100). Catalysed by 3-oxoacyl-[acyl-carrier protein] reductase: ABTW07_0562, fabG (ABTW07_0807), ABTW07_1613, ABTW07_2155, ABTW07_2182, ABTW07_2453.
3) (3R)-3-Hydroxybutanoyl-[acyl-carrier protein] <=> But-2-enoyl-[acyl-carrier protein]. (3R)-3-Hydroxybutanoyl-[acyl-carrier protein] <=> But-2-enoyl-[acyl-carrier protein] + H2O (R04428, EC 4.2.1.59). Catalysed by 3-hydroxyacyl-[acyl-carrier-protein] dehydratase: fabZ (ABTW07_2295).
4) But-2-enoyl-[acyl-carrier protein] <=> Butyryl-[acp]. Butyryl-[acp] + NAD+ <=> But-2-enoyl-[acyl-carrier protein] + NADH + H+ (R04429, EC 1.3.1.9). Catalysed by enoyl-[acyl-carrier protein] reductase I: ABTW07_0572. Alternatively: Butyryl-[acp] + NADP+ <=> But-2-enoyl-[acyl-carrier protein] + NADPH + H+ (R04430, EC 1.3.1.10). Catalysed by enoyl-[acyl-carrier protein] reductase I: ABTW07_0572.
5) Butyryl-[acp] + Malonyl-[acyl-carrier protein] <=> 3-Oxohexanoyl-[acp]. Butyryl-[acp] + Malonyl-[acyl-carrier protein] <=> 3-Oxohexanoyl-[acp] + CO2 + Acyl-carrier protein (R04952, EC 2.3.1.179, 2.3.1.41). Catalysed by 3-oxoacyl-[acyl-carrier-protein] synthase I: ABTW07_0113, ABTW07_0560, ABTW07_0844; 3-oxoacyl-[acyl-carrier-protein] synthase II: ABTW07_0563.
6) 3-Oxohexanoyl-[acp] <=> (3R)-3-Hydroxyhexanoyl-[acyl-carrier protein]. (3R)-3-Hydroxyhexanoyl-[acyl-carrier protein] + NADP+ <=> 3-Oxohexanoyl-[acp] + NADPH + H+ (R04953, EC 1.1.1.100). Catalysed by 3-oxoacyl-[acyl-carrier protein] reductase: ABTW07_0562, fabG, ABTW07_1613, ABTW07_2155, ABTW07_2182, ABTW07_2453.
7) (3R)-3-Hydroxyhexanoyl-[acyl-carrier protein] <=> trans-Hex-2-enoyl-[acp]. (3R)-3-Hydroxyhexanoyl-[acyl-carrier protein] <=> trans-Hex-2-enoyl-[acp] + H2O (R04954, EC 4.2.1.59). Catalysed by 3-hydroxyacyl-[acyl-carrier-protein] dehydratase: fabZ.
8) trans-Hex-2-enoyl-[acp] <=> Hexanoyl-[acp]. Hexanoyl-[acp] + NAD+ <=> trans-Hex-2-enoyl-[acp] + NADH + H+ (R04955, EC 1.3.1.9). Catalysed by enoyl-[acyl-carrier protein] reductase I: ABTW07_0572. Alternatively: Hexanoyl-[acp] + NADP+ <=> trans-Hex-2-enoyl-[acp] + NADPH + H+ (R04956, EC 1.3.1.10). Catalysed by enoyl-[acyl-carrier protein] reductase I: ABTW07_0572.
9) Hexanoyl-[acp] + Malonyl-[acyl-carrier protein] <=> 3-Oxooctanoyl-[acp]. Hexanoyl-[acp] + Malonyl-[acyl-carrier protein] <=> 3-Oxooctanoyl-[acp] + CO2 + Acyl-carrier protein (R04957, EC 2.3.1.179, 2.3.1.41). Catalysed by 3-oxoacyl-[acyl-carrier-protein] synthase I: ABTW07_0113, ABTW07_0560, ABTW07_0844; 3-oxoacyl-[acyl-carrier-protein] synthase II: ABTW07_0563.
10) 3-Oxooctanoyl-[acp] <=> (3R)-3-Hydroxyoctanoyl-[acyl-carrier protein]. (3R)-3-Hydroxyoctanoyl-[acyl-carrier protein] + NADP+ <=> 3-Oxooctanoyl-[acp] + NADPH + H+ (R04536, EC 1.1.1.100). Catalysed by 3-oxoacyl-[acyl-carrier protein] reductase: ABTW07_0562, fabG, ABTW07_1613, ABTW07_2155, ABTW07_2182, ABTW07_2453.
11) (3R)-3-Hydroxyoctanoyl-[acyl-carrier protein] <=> trans-Oct-2-enoyl-[acp]. (3R)-3-Hydroxyoctanoyl-[acyl-carrier protein] <=> trans-Oct-2-enoyl-[acp] + H2O (R04537, EC 4.2.1.59). Catalysed by 3-hydroxyacyl-[acyl-carrier-protein] dehydratase: fabZ.
12) trans-Oct-2-enoyl-[acp] <=> Octanoyl-[acp]. Octanoyl-[acp] + NAD+ <=> trans-Oct-2-enoyl-[acp] + NADH + H+ (R04958, EC 1.3.1.9). Catalysed by enoyl-[acyl-carrier protein] reductase I: ABTW07_0572. Alternatively: Octanoyl-[acp] + NADP+ <=> trans-Oct-2-enoyl-[acp] + NADPH + H+ (R04959, EC 1.3.1.10). Catalysed by enoyl-[acyl-carrier protein] reductase I: ABTW07_0572.
13) Octanoyl-[acp] + Malonyl-[acyl-carrier protein] <=> 3-Oxodecanoyl-[acp]. Octanoyl-[acp] + Malonyl-[acyl-carrier protein] <=> 3-Oxodecanoyl-[acp] + CO2 + Acyl-carrier protein (R04960, EC 2.3.1.179, 2.3.1.41). Catalysed by 3-oxoacyl-[acyl-carrier-protein] synthase I: ABTW07_0113, ABTW07_0560, ABTW07_0844; 3-oxoacyl-[acyl-carrier-protein] synthase II: ABTW07_0563.
14) 3-Oxodecanoyl-[acp] <=> (3R)-3-Hydroxydecanoyl-[acyl-carrier protein]. (3R)-3-Hydroxydecanoyl-[acyl-carrier protein] + NADP+ <=> 3-Oxodecanoyl-[acp] + NADPH (R04534, EC 1.1.1.100). Catalysed by 3-oxoacyl-[acyl-carrier protein] reductase: ABTW07_0562, fabG, ABTW07_1613, ABTW07_2155, ABTW07_2182, ABTW07_2453.
15) (3R)-3-Hydroxydecanoyl-[acyl-carrier protein] <=> trans-Dec-2-enoyl-[acp]. (3R)-3-Hydroxydecanoyl-[acyl-carrier protein] <=> trans-Dec-2-enoyl-[acp] + H2O (R04535, EC 4.2.1.59). Catalysed by 3-hydroxyacyl-[acyl-carrier-protein] dehydratase: fabZ.
16) trans-Dec-2-enoyl-[acp] <=> Decanoyl-[acp]. Decanoyl-[acp] + NAD+ <=> trans-Dec-2-enoyl-[acp] + NADH + H+ (R04961, EC 1.3.1.9). Catalysed by enoyl-[acyl-carrier protein] reductase I: ABTW07_0572. Alternatively: Decanoyl-[acp] + NADP+ <=> trans-Dec-2-enoyl-[acp] + NADPH + H+ (R04962, EC 1.3.1.10). Catalysed by enoyl-[acyl-carrier protein] reductase I: ABTW07_0572.
17) Decanoyl-[acp] + Malonyl-[acyl-carrier protein] <=> 3-Oxododecanoyl-[acp]. Decanoyl-[acp] + Malonyl-[acyl-carrier protein] <=> 3-Oxododecanoyl-[acp] + CO2 + Acyl-carrier protein (R04963, EC 2.3.1.179, 2.3.1.41). Catalysed by 3-oxoacyl-[acyl-carrier-protein] synthase I: ABTW07_0113, ABTW07_0560, ABTW07_0844; 3-oxoacyl-[acyl-carrier-protein] synthase II: ABTW07_0563.
18) 3-Oxododecanoyl-[acp] <=> (3R)-3-Hydroxydodecanoyl-[acyl-carrier protein]. (3R)-3-Hydroxydodecanoyl-[acyl-carrier protein] + NADP+ <=> 3-Oxododecanoyl-[acp] + NADPH + H+ (R04964, EC 1.1.1.100). Catalysed by 3-oxoacyl-[acyl-carrier protein] reductase: ABTW07_0562, fabG, ABTW07_1613, ABTW07_2155, ABTW07_2182, ABTW07_2453.
19) (3R)-3-Hydroxydodecanoyl-[acyl-carrier protein] <=> trans-Dodec-2-enoyl-[acp]. (3R)-3-Hydroxydodecanoyl-[acyl-carrier protein] <=> trans-Dodec-2-enoyl-[acp] + H2O (R04965, EC 4.2.1.59). Catalysed by 3-hydroxyacyl-[acyl-carrier-protein] dehydratase: fabZ.
20) trans-Dodec-2-enoyl-[acp] <=> Dodecanoyl-[acyl-carrier protein]. Dodecanoyl-[acyl-carrier protein] + NAD+ <=> trans-Dodec-2-enoyl-[acp] + NADH + H+ (R04724, EC 1.3.1.9). Catalysed by enoyl-[acyl-carrier protein] reductase I: ABTW07_0572. Alternatively: Dodecanoyl-[acyl-carrier protein] + NADP+ <=> trans-Dodec-2-enoyl-[acp] + NADPH + H+ (R04725, EC 1.3.1.10). Catalysed by enoyl-[acyl-carrier protein] reductase I: ABTW07_0572.
21) Dodecanoyl-[acyl-carrier protein] + Malonyl-[acyl-carrier protein] <=> 3-Oxotetradecanoyl-[acp]. Dodecanoyl-[acyl-carrier protein] + Malonyl-[acyl-carrier protein] <=> 3-Oxotetradecanoyl-[acp] + CO2 + Acyl-carrier protein (R04726, EC 2.3.1.179, 2.3.1.41). Catalysed by 3-oxoacyl-[acyl-carrier-protein] synthase I: ABTW07_0113, ABTW07_0560, ABTW07_0844; 3-oxoacyl-[acyl-carrier-protein] synthase II: ABTW07_0563.
22) 3-Oxotetradecanoyl-[acp] <=> (3R)-3-Hydroxytetradecanoyl-[acyl-carrier protein]. (3R)-3-Hydroxytetradecanoyl-[acyl-carrier protein] + NADP+ <=> 3-Oxotetradecanoyl-[acp] + NADPH + H+ (R04566, EC 1.1.1.100). Catalysed by 3-oxoacyl-[acyl-carrier protein] reductase: ABTW07_0562, fabG, ABTW07_1613, ABTW07_2155, ABTW07_2182, ABTW07_2453.
23) (3R)-3-Hydroxytetradecanoyl-[acyl-carrier protein] <=> trans-Tetradec-2-enoyl-[acp]. (3R)-3-Hydroxytetradecanoyl-[acyl-carrier protein] <=> trans-Tetradec-2-enoyl-[acp] + H2O (R04568, EC 4.2.1.59). Catalysed by 3-hydroxyacyl-[acyl-carrier-protein] dehydratase: fabZ.
24) trans-Tetradec-2-enoyl-[acp] <=> Tetradecanoyl-[acp]. Tetradecanoyl-[acp] + NAD+ <=> trans-Tetradec-2-enoyl-[acp] + NADH + H+ (R04966, EC 1.3.1.9). Catalysed by enoyl-[acyl-carrier protein] reductase I: ABTW07_0572. Alternatively: Tetradecanoyl-[acp] + NADP+ <=> trans-Tetradec-2-enoyl-[acp] + NADPH + H+ (R04967, EC 1.3.1.10). Catalysed by enoyl-[acyl-carrier protein] reductase I: ABTW07_0572.
25) Tetradecanoyl-[acp] + Malonyl-[acyl-carrier protein] <=> 3-Oxohexadecanoyl-[acp]. Tetradecanoyl-[acp] + Malonyl-[acyl-carrier protein] <=> 3-Oxohexadecanoyl-[acp] + CO2 + Acyl-carrier protein (R04968, EC 2.3.1.179, 2.3.1.41). Catalysed by 3-oxoacyl-[acyl-carrier-protein] synthase I: ABTW07_0113, ABTW07_0560, ABTW07_0844; 3-oxoacyl-[acyl-carrier-protein] synthase II: ABTW07_0563.
26) 3-Oxohexadecanoyl-[acp] <=> (3R)-3-Hydroxypalmitoyl-[acyl-carrier protein]. (3R)-3-Hydroxypalmitoyl-[acyl-carrier protein] + NADP+ <=> 3-Oxohexadecanoyl-[acp] + NADPH + H+ (R04543, EC 1.1.1.100). Catalysed by 3-oxoacyl-[acyl-carrier protein] reductase: ABTW07_0562, fabG, ABTW07_1613, ABTW07_2155, ABTW07_2182, ABTW07_2453.
27) (3R)-3-Hydroxypalmitoyl-[acyl-carrier protein] <=> trans-Hexadec-2-enoyl-[acp]. (3R)-3-Hydroxypalmitoyl-[acyl-carrier protein] <=> trans-Hexadec-2-enoyl-[acp] + H2O (R04544, EC 4.2.1.59). Catalysed by 3-hydroxyacyl-[acyl-carrier-protein] dehydratase: fabZ.
28) trans-Hexadec-2-enoyl-[acp] <=> Hexadecanoyl-[acp]. Hexadecanoyl-[acp] + NAD+ <=> trans-Hexadec-2-enoyl-[acp] + NADH + H+ (R04969, EC 1.3.1.9). Catalysed by enoyl-[acyl-carrier protein] reductase I: ABTW07_0572. Alternatively: Hexadecanoyl-[acp] + NADP+ <=> trans-Hexadec-2-enoyl-[acp] + NADPH + H+ (R04970, EC 1.3.1.10). Catalysed by enoyl-[acyl-carrier protein] reductase I: ABTW07_0572.

beta-Oxidation (module M00087, complete in this genome)
1) Palmitoyl-CoA <=> trans-Hexadec-2-enoyl-CoA. Palmitoyl-CoA + FAD <=> trans-Hexadec-2-enoyl-CoA + FADH2 (R01279, EC 1.3.8.7, 1.3.8.8, 1.3.99.-). Catalysed by acyl-CoA dehydrogenase: ABTW07_1883, ABTW07_2156, ABTW07_2195, ABTW07_3427; long-chain-acyl-CoA dehydrogenase: ABTW07_2669, ABTW07_3465; acyl-CoA dehydrogenase: ABTW07_2722.
2) trans-Hexadec-2-enoyl-CoA <=> (S)-3-Hydroxyhexadecanoyl-CoA. (S)-3-Hydroxyhexadecanoyl-CoA <=> trans-Hexadec-2-enoyl-CoA + H2O (R04738, EC 4.2.1.17). Catalysed by enoyl-CoA hydratase: ABTW07_0133, ABTW07_1512, dcaE (ABTW07_1560); 3-hydroxyacyl-CoA dehydrogenase / enoyl-CoA hydratase / 3-hydroxybutyryl-CoA epimerase: ABTW07_3321; 3-hydroxyacyl-CoA dehydrogenase / enoyl-CoA hydratase / 3-hydroxybutyryl-CoA epimerase / enoyl-CoA isomerase: ABTW07_0352.
3) (S)-3-Hydroxyhexadecanoyl-CoA <=> 3-Oxopalmitoyl-CoA. (S)-3-Hydroxyhexadecanoyl-CoA + NAD+ <=> 3-Oxopalmitoyl-CoA + NADH + H+ (R04737, EC 1.1.1.35). Catalysed by 3-hydroxyacyl-CoA dehydrogenase / enoyl-CoA hydratase / 3-hydroxybutyryl-CoA epimerase: ABTW07_3321; 3-hydroxyacyl-CoA dehydrogenase / enoyl-CoA hydratase / 3-hydroxybutyryl-CoA epimerase / enoyl-CoA isomerase: ABTW07_0352.
4) 3-Oxopalmitoyl-CoA <=> Tetradecanoyl-CoA + Acetyl-CoA. Tetradecanoyl-CoA + Acetyl-CoA <=> CoA + 3-Oxopalmitoyl-CoA (R03991, EC 2.3.1.16). Catalysed by acetyl-CoA acyltransferase: fadA (ABTW07_0351), ABTW07_2173.
5) Tetradecanoyl-CoA <=> trans-Tetradec-2-enoyl-CoA. Tetradecanoyl-CoA + FAD <=> trans-Tetradec-2-enoyl-CoA + FADH2 (R03990, EC 1.3.8.7, 1.3.8.8, 1.3.99.-). Catalysed by acyl-CoA dehydrogenase: ABTW07_1883, ABTW07_2156, ABTW07_2195, ABTW07_3427; long-chain-acyl-CoA dehydrogenase: ABTW07_2669, ABTW07_3465; acyl-CoA dehydrogenase: ABTW07_2722.
6) trans-Tetradec-2-enoyl-CoA <=> (S)-3-Hydroxytetradecanoyl-CoA. (S)-3-Hydroxytetradecanoyl-CoA <=> trans-Tetradec-2-enoyl-CoA + H2O (R04740, EC 4.2.1.17). Catalysed by enoyl-CoA hydratase: ABTW07_0133, ABTW07_1512, dcaE; 3-hydroxyacyl-CoA dehydrogenase / enoyl-CoA hydratase / 3-hydroxybutyryl-CoA epimerase: ABTW07_3321; 3-hydroxyacyl-CoA dehydrogenase / enoyl-CoA hydratase / 3-hydroxybutyryl-CoA epimerase / enoyl-CoA isomerase: ABTW07_0352.
7) (S)-3-Hydroxytetradecanoyl-CoA <=> 3-Oxotetradecanoyl-CoA. (S)-3-Hydroxytetradecanoyl-CoA + NAD+ <=> 3-Oxotetradecanoyl-CoA + NADH (R04739, EC 1.1.1.35). Catalysed by 3-hydroxyacyl-CoA dehydrogenase / enoyl-CoA hydratase / 3-hydroxybutyryl-CoA epimerase: ABTW07_3321; 3-hydroxyacyl-CoA dehydrogenase / enoyl-CoA hydratase / 3-hydroxybutyryl-CoA epimerase / enoyl-CoA isomerase: ABTW07_0352.
8) 3-Oxotetradecanoyl-CoA <=> Lauroyl-CoA + Acetyl-CoA. Lauroyl-CoA + Acetyl-CoA <=> CoA + 3-Oxotetradecanoyl-CoA (R03858, EC 2.3.1.16). Catalysed by acetyl-CoA acyltransferase: fadA, ABTW07_2173.
9) Lauroyl-CoA <=> 2-trans-Dodecenoyl-CoA. Lauroyl-CoA + FAD <=> 2-trans-Dodecenoyl-CoA + FADH2 (R03857, EC 1.3.8.7, 1.3.8.8, 1.3.99.-). Catalysed by acyl-CoA dehydrogenase: ABTW07_1883, ABTW07_2156, ABTW07_2195, ABTW07_3427; long-chain-acyl-CoA dehydrogenase: ABTW07_2669, ABTW07_3465; acyl-CoA dehydrogenase: ABTW07_2722.
10) 2-trans-Dodecenoyl-CoA <=> (S)-3-Hydroxydodecanoyl-CoA. (S)-3-Hydroxydodecanoyl-CoA <=> 2-trans-Dodecenoyl-CoA + H2O (R04170, EC 4.2.1.17). Catalysed by enoyl-CoA hydratase: ABTW07_0133, ABTW07_1512, dcaE; 3-hydroxyacyl-CoA dehydrogenase / enoyl-CoA hydratase / 3-hydroxybutyryl-CoA epimerase: ABTW07_3321; 3-hydroxyacyl-CoA dehydrogenase / enoyl-CoA hydratase / 3-hydroxybutyryl-CoA epimerase / enoyl-CoA isomerase: ABTW07_0352.
11) (S)-3-Hydroxydodecanoyl-CoA <=> 3-Oxododecanoyl-CoA. (S)-3-Hydroxydodecanoyl-CoA + NAD+ <=> 3-Oxododecanoyl-CoA + NADH + H+ (R04741, EC 1.1.1.35). Catalysed by 3-hydroxyacyl-CoA dehydrogenase / enoyl-CoA hydratase / 3-hydroxybutyryl-CoA epimerase: ABTW07_3321; 3-hydroxyacyl-CoA dehydrogenase / enoyl-CoA hydratase / 3-hydroxybutyryl-CoA epimerase / enoyl-CoA isomerase: ABTW07_0352.
12) 3-Oxododecanoyl-CoA <=> Decanoyl-CoA + Acetyl-CoA. Decanoyl-CoA + Acetyl-CoA <=> CoA + 3-Oxododecanoyl-CoA (R04742, EC 2.3.1.16). Catalysed by acetyl-CoA acyltransferase: fadA, ABTW07_2173.
13) Decanoyl-CoA <=> trans-Dec-2-enoyl-CoA. Decanoyl-CoA + FAD <=> trans-Dec-2-enoyl-CoA + FADH2 (R04754, EC 1.3.8.7, 1.3.8.8, 1.3.99.-). Catalysed by acyl-CoA dehydrogenase: ABTW07_1883, ABTW07_2156, ABTW07_2195, ABTW07_3427; long-chain-acyl-CoA dehydrogenase: ABTW07_2669, ABTW07_3465; acyl-CoA dehydrogenase: ABTW07_2722.
14) trans-Dec-2-enoyl-CoA <=> (S)-Hydroxydecanoyl-CoA. (S)-Hydroxydecanoyl-CoA <=> trans-Dec-2-enoyl-CoA + H2O (R04744, EC 4.2.1.17). Catalysed by enoyl-CoA hydratase: ABTW07_0133, ABTW07_1512, dcaE; 3-hydroxyacyl-CoA dehydrogenase / enoyl-CoA hydratase / 3-hydroxybutyryl-CoA epimerase: ABTW07_3321; 3-hydroxyacyl-CoA dehydrogenase / enoyl-CoA hydratase / 3-hydroxybutyryl-CoA epimerase / enoyl-CoA isomerase: ABTW07_0352.
15) (S)-Hydroxydecanoyl-CoA <=> 3-Oxodecanoyl-CoA. Reaction R04743. No gene is listed for this step.
16) 3-Oxodecanoyl-CoA <=> Octanoyl-CoA + Acetyl-CoA. Octanoyl-CoA + Acetyl-CoA <=> CoA + 3-Oxodecanoyl-CoA (R03778, EC 2.3.1.16). Catalysed by acetyl-CoA acyltransferase: fadA, ABTW07_2173.
17) Octanoyl-CoA <=> trans-Oct-2-enoyl-CoA. Octanoyl-CoA + FAD <=> trans-Oct-2-enoyl-CoA + FADH2 (R03777, EC 1.3.8.7, 1.3.8.8, 1.3.99.-). Catalysed by acyl-CoA dehydrogenase: ABTW07_1883, ABTW07_2156, ABTW07_2195, ABTW07_3427; long-chain-acyl-CoA dehydrogenase: ABTW07_2669, ABTW07_3465; acyl-CoA dehydrogenase: ABTW07_2722.
18) trans-Oct-2-enoyl-CoA <=> (S)-3-Hydroxyoctanoyl-CoA. (S)-3-Hydroxyoctanoyl-CoA <=> trans-Oct-2-enoyl-CoA + H2O (R04746, EC 4.2.1.17). Catalysed by enoyl-CoA hydratase: ABTW07_0133, ABTW07_1512, dcaE; 3-hydroxyacyl-CoA dehydrogenase / enoyl-CoA hydratase / 3-hydroxybutyryl-CoA epimerase: ABTW07_3321; 3-hydroxyacyl-CoA dehydrogenase / enoyl-CoA hydratase / 3-hydroxybutyryl-CoA epimerase / enoyl-CoA isomerase: ABTW07_0352.
19) (S)-3-Hydroxyoctanoyl-CoA <=> 3-Oxooctanoyl-CoA. (S)-3-Hydroxyoctanoyl-CoA + NAD+ <=> 3-Oxooctanoyl-CoA + NADH + H+ (R04745, EC 1.1.1.35). Catalysed by 3-hydroxyacyl-CoA dehydrogenase / enoyl-CoA hydratase / 3-hydroxybutyryl-CoA epimerase: ABTW07_3321; 3-hydroxyacyl-CoA dehydrogenase / enoyl-CoA hydratase / 3-hydroxybutyryl-CoA epimerase / enoyl-CoA isomerase: ABTW07_0352.
20) 3-Oxooctanoyl-CoA <=> Hexanoyl-CoA + Acetyl-CoA. Hexanoyl-CoA + Acetyl-CoA <=> CoA + 3-Oxooctanoyl-CoA (R04747, EC 2.3.1.16). Catalysed by acetyl-CoA acyltransferase: fadA, ABTW07_2173.
21) Hexanoyl-CoA <=> trans-Hex-2-enoyl-CoA. Hexanoyl-CoA + FAD <=> trans-Hex-2-enoyl-CoA + FADH2 (R04751, EC 1.3.8.1, 1.3.8.7, 1.3.8.8, 1.3.99.-). Catalysed by butyryl-CoA dehydrogenase: ABTW07_0132; acyl-CoA dehydrogenase: ABTW07_1883, ABTW07_2156, ABTW07_2195, ABTW07_3427; long-chain-acyl-CoA dehydrogenase: ABTW07_2669, ABTW07_3465; acyl-CoA dehydrogenase: ABTW07_2722.
22) trans-Hex-2-enoyl-CoA <=> (S)-Hydroxyhexanoyl-CoA. (S)-Hydroxyhexanoyl-CoA <=> trans-Hex-2-enoyl-CoA + H2O (R04749, EC 4.2.1.17). Catalysed by enoyl-CoA hydratase: ABTW07_0133, ABTW07_1512, dcaE; 3-hydroxyacyl-CoA dehydrogenase / enoyl-CoA hydratase / 3-hydroxybutyryl-CoA epimerase: ABTW07_3321; 3-hydroxyacyl-CoA dehydrogenase / enoyl-CoA hydratase / 3-hydroxybutyryl-CoA epimerase / enoyl-CoA isomerase: ABTW07_0352.
23) (S)-Hydroxyhexanoyl-CoA <=> 3-Oxohexanoyl-CoA. (S)-Hydroxyhexanoyl-CoA + NAD+ <=> 3-Oxohexanoyl-CoA + NADH + H+ (R04748, EC 1.1.1.35). Catalysed by 3-hydroxyacyl-CoA dehydrogenase / enoyl-CoA hydratase / 3-hydroxybutyryl-CoA epimerase: ABTW07_3321; 3-hydroxyacyl-CoA dehydrogenase / enoyl-CoA hydratase / 3-hydroxybutyryl-CoA epimerase / enoyl-CoA isomerase: ABTW07_0352.
24) 3-Oxohexanoyl-CoA <=> Butanoyl-CoA + Acetyl-CoA. Acetyl-CoA + Butanoyl-CoA <=> CoA + 3-Oxohexanoyl-CoA (R01177, EC 2.3.1.16, 2.3.1.9). Catalysed by acetyl-CoA C-acetyltransferase: ABTW07_1980, ABTW07_2454, ABTW07_3311, ABTW07_3320; acetyl-CoA acyltransferase: fadA, ABTW07_2173.
25) Butanoyl-CoA <=> Crotonoyl-CoA. Butanoyl-CoA + FAD <=> FADH2 + Crotonoyl-CoA (R01175, EC 1.3.8.1, 1.3.8.7, 1.3.99.-). Catalysed by butyryl-CoA dehydrogenase: ABTW07_0132; acyl-CoA dehydrogenase: ABTW07_1883, ABTW07_2156, ABTW07_2195, ABTW07_3427; acyl-CoA dehydrogenase: ABTW07_2722.
26) Crotonoyl-CoA <=> (S)-3-Hydroxybutanoyl-CoA. (S)-3-Hydroxybutanoyl-CoA <=> Crotonoyl-CoA + H2O (R03026, EC 4.2.1.17). Catalysed by enoyl-CoA hydratase: ABTW07_0133, ABTW07_1512, dcaE; 3-hydroxyacyl-CoA dehydrogenase / enoyl-CoA hydratase / 3-hydroxybutyryl-CoA epimerase: ABTW07_3321; 3-hydroxyacyl-CoA dehydrogenase / enoyl-CoA hydratase / 3-hydroxybutyryl-CoA epimerase / enoyl-CoA isomerase: ABTW07_0352.
27) (S)-3-Hydroxybutanoyl-CoA <=> Acetoacetyl-CoA. (S)-3-Hydroxybutanoyl-CoA + NAD+ <=> Acetoacetyl-CoA + NADH + H+ (R01975, EC 1.1.1.35). Catalysed by 3-hydroxyacyl-CoA dehydrogenase / enoyl-CoA hydratase / 3-hydroxybutyryl-CoA epimerase: ABTW07_3321; 3-hydroxyacyl-CoA dehydrogenase / enoyl-CoA hydratase / 3-hydroxybutyryl-CoA epimerase / enoyl-CoA isomerase: ABTW07_0352.
28) Acetoacetyl-CoA <=> Acetyl-CoA. 2 Acetyl-CoA <=> CoA + Acetoacetyl-CoA (R00238, EC 2.3.1.16, 2.3.1.9). Catalysed by acetyl-CoA C-acetyltransferase: ABTW07_1980, ABTW07_2454, ABTW07_3311, ABTW07_3320; acetyl-CoA acyltransferase: fadA, ABTW07_2173.

Citrate cycle (TCA cycle, Krebs cycle) (module M00009, complete in this genome)
1) Acetyl-CoA + Oxaloacetate <=> Citrate. Citrate + CoA <=> Acetyl-CoA + H2O + Oxaloacetate (R00351, EC 2.3.3.1, 2.3.3.5). Catalysed by citrate synthase: gltA (ABTW07_3183); 2-methylcitrate synthase: ABTW07_0108.
2) Citrate <=> Isocitrate. Citrate <=> cis-Aconitate + H2O (R01325, EC 4.2.1.3). Catalysed by aconitate hydratase: acnA (ABTW07_0591); aconitate hydratase 2 / 2-methylisocitrate dehydratase: acnB (ABTW07_2521). Then: Isocitrate <=> cis-Aconitate + H2O (R01900, EC 4.2.1.3). Catalysed by aconitate hydratase: acnA; aconitate hydratase 2 / 2-methylisocitrate dehydratase: acnB. Alternatively: Citrate <=> Isocitrate (R01324, EC 4.2.1.3). Catalysed by aconitate hydratase: acnA; aconitate hydratase 2 / 2-methylisocitrate dehydratase: acnB.
3) Isocitrate <=> 2-Oxoglutarate. Isocitrate + NADP+ <=> Oxalosuccinate + NADPH + H+ (R01899, EC 1.1.1.42). Catalysed by isocitrate dehydrogenase: ABTW07_2929, ABTW07_2931. Then: Oxalosuccinate <=> 2-Oxoglutarate + CO2 (R00268, EC 1.1.1.42). Catalysed by isocitrate dehydrogenase: ABTW07_2929, ABTW07_2931. Alternatively: Isocitrate + NADP+ <=> 2-Oxoglutarate + CO2 + NADPH + H+ (R00267, EC 1.1.1.42). Catalysed by isocitrate dehydrogenase: ABTW07_2929, ABTW07_2931.
4) 2-Oxoglutarate + Enzyme N6-(lipoyl)lysine => [Dihydrolipoyllysine-residue succinyltransferase] S-succinyldihydrolipoyllysine. 2-Oxoglutarate + Thiamin diphosphate <=> 3-Carboxy-1-hydroxypropyl-ThPP + CO2 (R00621, EC 1.2.4.2). Catalysed by 2-oxoglutarate dehydrogenase E1 component: sucA (ABTW07_3178). Then: 3-Carboxy-1-hydroxypropyl-ThPP + Enzyme N6-(lipoyl)lysine <=> [Dihydrolipoyllysine-residue succinyltransferase] S-succinyldihydrolipoyllysine + Thiamin diphosphate (R03316, EC 1.2.4.2). Catalysed by 2-oxoglutarate dehydrogenase E1 component: sucA. Alternatively: 2-Oxoglutarate + Enzyme N6-(lipoyl)lysine <=> [Dihydrolipoyllysine-residue succinyltransferase] S-succinyldihydrolipoyllysine + CO2 (R01700, EC 1.2.4.2). Catalysed by 2-oxoglutarate dehydrogenase E1 component: sucA.
5) [Dihydrolipoyllysine-residue succinyltransferase] S-succinyldihydrolipoyllysine => Succinyl-CoA + Enzyme N6-(dihydrolipoyl)lysine. Succinyl-CoA + Enzyme N6-(dihydrolipoyl)lysine <=> CoA + [Dihydrolipoyllysine-residue succinyltransferase] S-succinyldihydrolipoyllysine (R02570, EC 2.3.1.61). Catalysed by 2-oxoglutarate dehydrogenase E2 component (dihydrolipoamide succinyltransferase): ABTW07_3177.
6) Enzyme N6-(dihydrolipoyl)lysine <=> Enzyme N6-(lipoyl)lysine. Enzyme N6-(dihydrolipoyl)lysine + NAD+ <=> Enzyme N6-(lipoyl)lysine + NADH + H+ (R07618, EC 1.8.1.4). Catalysed by dihydrolipoyl dehydrogenase: ABTW07_1951, ABTW07_3176, ABTW07_3400.
7) Succinyl-CoA <=> Succinate. ATP + Succinate + CoA <=> ADP + Orthophosphate + Succinyl-CoA (R00405, EC 6.2.1.5). Catalysed by succinyl-CoA synthetase alpha subunit: sucD (ABTW07_3174); succinyl-CoA synthetase beta subunit: sucC (ABTW07_3175). Alternatively: Succinyl-CoA + Acetate <=> Acetyl-CoA + Succinate (R10343, EC 2.8.3.18). Catalysed by succinyl-CoA:acetate CoA-transferase: ABTW07_3641.
8) Succinate <=> Fumarate. Quinone + Succinate <=> Hydroquinone + Fumarate (R02164, EC 1.3.5.1). Catalysed by succinate dehydrogenase flavoprotein subunit: sdhA (ABTW07_3180); succinate dehydrogenase iron-sulfur subunit: ABTW07_3179; succinate dehydrogenase cytochrome b subunit: sdhC (ABTW07_3182); succinate dehydrogenase membrane anchor subunit: sdhD (ABTW07_3181).
9) Fumarate <=> (S)-Malate. (S)-Malate <=> Fumarate + H2O (R01082, EC 4.2.1.2). Catalysed by fumarate hydratase, class I: ABTW07_0521; fumarate hydratase, class II: fumC (ABTW07_2317).
10) (S)-Malate <=> Oxaloacetate. (S)-Malate + NAD+ <=> Oxaloacetate + NADH + H+ (R00342, EC 1.1.1.37). Catalysed by malate dehydrogenase: ABTW07_3437. Alternatively: (S)-Malate + Quinone <=> Oxaloacetate + Hydroquinone (R00361, EC 1.1.5.4). Catalysed by malate dehydrogenase (quinone): mqo (ABTW07_1016).

Tetrahydrofolate biosynthesis, GTP => THF (module M00126, complete in this genome)
1) GTP <=> Formamidopyrimidine nucleoside triphosphate. GTP + H2O <=> Formamidopyrimidine nucleoside triphosphate (R00428, EC 3.5.4.16). Catalysed by GTP cyclohydrolase IA: ABTW07_2812.
2) Formamidopyrimidine nucleoside triphosphate <=> 2,5-Diaminopyrimidine nucleoside triphosphate. Formamidopyrimidine nucleoside triphosphate + H2O <=> 2,5-Diaminopyrimidine nucleoside triphosphate + Formate (R05046, EC 3.5.4.16). Catalysed by GTP cyclohydrolase IA: ABTW07_2812.
3) 2,5-Diaminopyrimidine nucleoside triphosphate <=> 2,5-Diamino-6-(5'-triphosphoryl-3',4'-trihydroxy-2'-oxopentyl)-amino-4-oxopyrimidine (R05048, EC 3.5.4.16). Catalysed by GTP cyclohydrolase IA: ABTW07_2812.
4) 2,5-Diamino-6-(5'-triphosphoryl-3',4'-trihydroxy-2'-oxopentyl)-amino-4-oxopyrimidine <=> 7,8-Dihydroneopterin 3'-triphosphate. 7,8-Dihydroneopterin 3'-triphosphate + H2O <=> 2,5-Diamino-6-(5'-triphosphoryl-3',4'-trihydroxy-2'-oxopentyl)-amino-4-oxopyrimidine (R04639, EC 3.5.4.16). Catalysed by GTP cyclohydrolase IA: ABTW07_2812.
5) 7,8-Dihydroneopterin 3'-triphosphate <=> Dihydroneopterin phosphate. Reaction R04638. No gene is listed for this step.
6) Dihydroneopterin phosphate <=> 7,8-Dihydroneopterin. Reaction R04621. No gene is listed for this step.
Alternative to steps 5-6: 7,8-Dihydroneopterin 3'-triphosphate <=> 7,8-Dihydroneopterin. 7,8-Dihydroneopterin 3'-triphosphate + 3 H2O <=> 7,8-Dihydroneopterin + 3 Orthophosphate (R04620, EC 3.1.3.1). Catalysed by alkaline phosphatase D: ABTW07_3140.
7) 7,8-Dihydroneopterin <=> 6-(Hydroxymethyl)-7,8-dihydropterin. 7,8-Dihydroneopterin <=> Glycolaldehyde + 6-(Hydroxymethyl)-7,8-dihydropterin (R03504, EC 4.1.2.25). Catalysed by 7,8-dihydroneopterin aldolase/epimerase/oxygenase: folB (ABTW07_2535).
8) 6-(Hydroxymethyl)-7,8-dihydropterin <=> 6-Hydroxymethyl-7,8-dihydropterin diphosphate. ATP + 6-(Hydroxymethyl)-7,8-dihydropterin <=> AMP + 6-Hydroxymethyl-7,8-dihydropterin diphosphate (R03503, EC 2.7.6.3). Catalysed by 2-amino-4-hydroxy-6-hydroxymethyldihydropteridine diphosphokinase: ABTW07_0617, ABTW07_2534.
9) From the product of step 7: 6-(Hydroxymethyl)-7,8-dihydropterin <=> Dihydropteroate. 6-(Hydroxymethyl)-7,8-dihydropterin + 4-Aminobenzoate <=> Dihydropteroate + H2O (R03066, EC 2.5.1.15). Catalysed by dihydropteroate synthase: ABTW07_3143; dihydropteroate synthase type 2: ABTW07_2427; dihydropteroate synthase type 1: sul1 (ABTW07_3887), sul1 (ABTW07_3903).
10) From the product of step 8: 6-Hydroxymethyl-7,8-dihydropterin diphosphate <=> Dihydropteroate. 6-Hydroxymethyl-7,8-dihydropterin diphosphate + 4-Aminobenzoate <=> Diphosphate + Dihydropteroate (R03067, EC 2.5.1.15). Catalysed by dihydropteroate synthase: ABTW07_3143; dihydropteroate synthase type 2: ABTW07_2427; dihydropteroate synthase type 1: sul1.
11) Dihydropteroate <=> Dihydrofolate. ATP + Dihydropteroate + L-Glutamate <=> ADP + Orthophosphate + Dihydrofolate (R02237, EC 6.3.2.12, 6.3.2.17). Catalysed by dihydrofolate synthase / folylpolyglutamate synthase: ABTW07_3335.
12) Dihydrofolate <=> Tetrahydrofolate. Tetrahydrofolate + NAD+ <=> Dihydrofolate + NADH + H+ (R00936, EC 1.5.1.3). Catalysed by dihydrofolate reductase: ABTW07_0498. Alternatively: Tetrahydrofolate + NADP+ <=> Dihydrofolate + NADPH + H+ (R00939, EC 1.5.1.3). Catalysed by dihydrofolate reductase: ABTW07_0498.

De novo purine biosynthesis, PRPP + glutamine => IMP (module M00048, complete in this genome)
1) 5-Phospho-alpha-D-ribose 1-diphosphate + L-Glutamine <=> 5-Phosphoribosylamine. 5-Phosphoribosylamine + Diphosphate + L-Glutamate <=> L-Glutamine + 5-Phospho-alpha-D-ribose 1-diphosphate + H2O (R01072, EC 2.4.2.14). Catalysed by amidophosphoribosyltransferase: purF (ABTW07_2644).
2) 5-Phosphoribosylamine <=> 5'-Phosphoribosylglycinamide. ATP + 5-Phosphoribosylamine + Glycine <=> ADP + Orthophosphate + 5'-Phosphoribosylglycinamide (R04144, EC 6.3.4.13). Catalysed by phosphoribosylamine---glycine ligase: purD (ABTW07_2581).
3) 5'-Phosphoribosylglycinamide <=> 5'-Phosphoribosyl-N-formylglycinamide. 10-Formyltetrahydrofolate + 5'-Phosphoribosylglycinamide <=> Tetrahydrofolate + 5'-Phosphoribosyl-N-formylglycinamide (R04325, EC 2.1.2.2). Catalysed by phosphoribosylglycinamide formyltransferase 1: ABTW07_3072. Alternatively: Formate + ATP + 5'-Phosphoribosylglycinamide <=> ADP + Orthophosphate + 5'-Phosphoribosyl-N-formylglycinamide (R06974, EC 6.3.1.21). Catalysed by phosphoribosylglycinamide formyltransferase 2: purT (ABTW07_1674).
4) 5'-Phosphoribosyl-N-formylglycinamide <=> 2-(Formamido)-N1-(5'-phosphoribosyl)acetamidine. ATP + 5'-Phosphoribosyl-N-formylglycinamide + L-Glutamine + H2O <=> ADP + Orthophosphate + 2-(Formamido)-N1-(5'-phosphoribosyl)acetamidine + L-Glutamate (R04463, EC 6.3.5.3). Catalysed by phosphoribosylformylglycinamidine synthase: ABTW07_2999.
5) 2-(Formamido)-N1-(5'-phosphoribosyl)acetamidine <=> Aminoimidazole ribotide. ATP + 2-(Formamido)-N1-(5'-phosphoribosyl)acetamidine <=> ADP + Orthophosphate + Aminoimidazole ribotide (R04208, EC 6.3.3.1). Catalysed by phosphoribosylformylglycinamidine cyclo-ligase: purM (ABTW07_3071).
6) Aminoimidazole ribotide <=> 5-Carboxyamino-1-(5-phospho-D-ribosyl)imidazole. ATP + Aminoimidazole ribotide + HCO3- <=> ADP + Orthophosphate + 5-Carboxyamino-1-(5-phospho-D-ribosyl)imidazole (R07404, EC 6.3.4.18). Catalysed by 5-(carboxyamino)imidazole ribonucleotide synthase: purK (ABTW07_0033).
7) 5-Carboxyamino-1-(5-phospho-D-ribosyl)imidazole <=> 1-(5-Phospho-D-ribosyl)-5-amino-4-imidazolecarboxylate (R07405, EC 5.4.99.18). Catalysed by 5-(carboxyamino)imidazole ribonucleotide mutase: purE (ABTW07_0032).
8) 1-(5-Phospho-D-ribosyl)-5-amino-4-imidazolecarboxylate <=> 1-(5'-Phosphoribosyl)-5-amino-4-(N-succinocarboxamide)-imidazole. ATP + 1-(5-Phospho-D-ribosyl)-5-amino-4-imidazolecarboxylate + L-Aspartate <=> ADP + Orthophosphate + 1-(5'-Phosphoribosyl)-5-amino-4-(N-succinocarboxamide)-imidazole (R04591, EC 6.3.2.6). Catalysed by phosphoribosylaminoimidazole-succinocarboxamide synthase: purC (ABTW07_3827).
9) 1-(5'-Phosphoribosyl)-5-amino-4-(N-succinocarboxamide)-imidazole <=> 1-(5'-Phosphoribosyl)-5-amino-4-imidazolecarboxamide. 1-(5'-Phosphoribosyl)-5-amino-4-(N-succinocarboxamide)-imidazole <=> Fumarate + 1-(5'-Phosphoribosyl)-5-amino-4-imidazolecarboxamide (R04559, EC 4.3.2.2). Catalysed by adenylosuccinate lyase: ABTW07_2893.
10) 1-(5'-Phosphoribosyl)-5-amino-4-imidazolecarboxamide <=> 1-(5'-Phosphoribosyl)-5-formamido-4-imidazolecarboxamide. 10-Formyltetrahydrofolate + 1-(5'-Phosphoribosyl)-5-amino-4-imidazolecarboxamide <=> Tetrahydrofolate + 1-(5'-Phosphoribosyl)-5-formamido-4-imidazolecarboxamide (R04560, EC 2.1.2.3). Catalysed by phosphoribosylaminoimidazolecarboxamide formyltransferase / IMP cyclohydrolase: purH (ABTW07_2580).
11) 1-(5'-Phosphoribosyl)-5-formamido-4-imidazolecarboxamide <=> IMP. IMP + H2O <=> 1-(5'-Phosphoribosyl)-5-formamido-4-imidazolecarboxamide (R01127, EC 3.5.4.10). Catalysed by phosphoribosylaminoimidazolecarboxamide formyltransferase / IMP cyclohydrolase: purH.

Valine/isoleucine biosynthesis, pyruvate => valine / 2-oxobutanoate => isoleucine (module M00019, complete in this genome)
1) Pyruvate <=> (S)-2-Acetolactate. (S)-2-Acetolactate + CO2 <=> 2 Pyruvate (R00226, EC 2.2.1.6). Catalysed by acetolactate synthase I/II/III large subunit: ABTW07_0580, ABTW07_1048; acetolactate synthase I/III small subunit: ilvN (ABTW07_0581).
2) (S)-2-Acetolactate <=> 3-Hydroxy-3-methyl-2-oxobutanoic acid (R05071, EC 1.1.1.86). Catalysed by ketol-acid reductoisomerase: ilvC (ABTW07_0582).
3) 3-Hydroxy-3-methyl-2-oxobutanoic acid => (R)-2,3-Dihydroxy-3-methylbutanoate. (R)-2,3-Dihydroxy-3-methylbutanoate + NADP+ <=> 3-Hydroxy-3-methyl-2-oxobutanoic acid + NADPH + H+ (R04440, EC 1.1.1.86). Catalysed by ketol-acid reductoisomerase: ilvC.
Alternative to steps 2-3: (S)-2-Acetolactate => (R)-2,3-Dihydroxy-3-methylbutanoate. (R)-2,3-Dihydroxy-3-methylbutanoate + NADP+ <=> (S)-2-Acetolactate + NADPH + H+ (R04439, EC 1.1.1.86). Catalysed by ketol-acid reductoisomerase: ilvC.
4) (R)-2,3-Dihydroxy-3-methylbutanoate <=> 3-Methyl-2-oxobutanoic acid. (R)-2,3-Dihydroxy-3-methylbutanoate <=> 3-Methyl-2-oxobutanoic acid + H2O (R04441, EC 4.2.1.9). Catalysed by dihydroxy-acid dehydratase: ilvD (ABTW07_3859).
5) 3-Methyl-2-oxobutanoic acid <=> L-Valine. L-Valine + 2-Oxoglutarate <=> 3-Methyl-2-oxobutanoic acid + L-Glutamate (R01214, EC 2.6.1.42). Catalysed by branched-chain amino acid aminotransferase: ilvE (ABTW07_3374).
6) New starting compound: 2-Oxobutanoate <=> (S)-2-Aceto-2-hydroxybutanoate. Pyruvate + 2-Oxobutanoate <=> (S)-2-Aceto-2-hydroxybutanoate + CO2 (R08648, EC 2.2.1.6). Catalysed by acetolactate synthase I/II/III large subunit: ABTW07_0580, ABTW07_1048; acetolactate synthase I/III small subunit: ilvN.
7) (S)-2-Aceto-2-hydroxybutanoate <=> (R)-3-Hydroxy-3-methyl-2-oxopentanoate (R05069, EC 1.1.1.86). Catalysed by ketol-acid reductoisomerase: ilvC.
8) (R)-3-Hydroxy-3-methyl-2-oxopentanoate => (R)-2,3-Dihydroxy-3-methylpentanoate. (R)-2,3-Dihydroxy-3-methylpentanoate + NADP+ <=> (R)-3-Hydroxy-3-methyl-2-oxopentanoate + NADPH + H+ (R05068, EC 1.1.1.86). Catalysed by ketol-acid reductoisomerase: ilvC.
9) (R)-2,3-Dihydroxy-3-methylpentanoate <=> (S)-3-Methyl-2-oxopentanoic acid. (R)-2,3-Dihydroxy-3-methylpentanoate <=> (S)-3-Methyl-2-oxopentanoic acid + H2O (R05070, EC 4.2.1.9). Catalysed by dihydroxy-acid dehydratase: ilvD.
